One subsystem of miBC2022_Anaerotardibacter_muris_CLA_AA_M13-draft (thh32/MiMiC2), a genome-scale metabolic model of an organism or community that the file does not name: 4 reactions and 2 genes.

1. L-quinate:NAD+ 3-oxidoreductase, EC 1.1.1.282
   NAD + Quinate ⇌ H+ + NADH + 5-Dehydroquinate  (cytosol)
   Genes: NODE_2_length_297936_cov_54.711142_92130_92948 or NODE_3_length_236490_cov_50.923722_73102_73947
   KEGG R01872; MetaNetX MNXR103398

2. L-quinate:NADP+ 3-oxidoreductase, EC 1.1.1.282
   NADP + Quinate ⇌ H+ + NADPH + 5-Dehydroquinate  (cytosol)
   Genes: NODE_2_length_297936_cov_54.711142_92130_92948 or NODE_3_length_236490_cov_50.923722_73102_73947
   KEGG R06846; MetaNetX MNXR110585

3. Shikimate:NADP+ 3-oxidoreductase, EC 1.1.1.25
   NADP + Shikimate ⇌ H+ + NADPH + 3-Dehydroshikimate  (cytosol)
   Genes: NODE_2_length_297936_cov_54.711142_92130_92948 or NODE_3_length_236490_cov_50.923722_73102_73947
   KEGG R02413; MetaNetX MNXR104378

4. shikimate:NAD+ 3-oxidoreductase, EC 1.1.1.282
   NAD + Shikimate ⇌ H+ + NADH + 3-Dehydroshikimate  (cytosol)
   Genes: NODE_2_length_297936_cov_54.711142_92130_92948 or NODE_3_length_236490_cov_50.923722_73102_73947
   KEGG R06847; MetaNetX MNXR110586

Genes: NODE_2_length_297936_cov_54.711142_92130_92948, NODE_3_length_236490_cov_50.923722_73102_73947

Subsystem: quinate degradation II